# Viral life cycle - HIV-1 - Escherichia coli DH1
KEGG pathway edj03250
Organism: Escherichia coli DH1 (Prokaryotes > Bacteria > Enterobacteria > Escherichia)
Derived from the reference map by orthology, which does not show that the pathway is active here.
Class: Genetic Information Processing > Information processing in viruses

Genes
ppiA (ECDH1ME8569_3243): peptidyl-prolyl cis-trans isomerase [K03767; EC 5.2.1.8]
